sucrose biosynthesis I (from photosynthesis) in an organism or community that the file does not name
Subsystem of Model Exported from COBRA Toolbox (sybirg/S12_gem), a genome-scale metabolic model of an organism or community that the file does not name. It holds 4 reactions and 4 genes.

- D-glyceraldehyde 3-phosphate + NAD+ + phosphate <=> 3-phospho-D-glyceroyl-phosphate + NADH + H+ in the unknownCompartment1. glyceraldehyde-3-phosphate dehydrogenase;NAD-dependent glyceraldehyde-3-phosphate dehydrogenase;NAD+-dependent glyceraldehyde-3-phosphate dehydrogenase;glyceraldehyde 3-phosphate dehydrogenase, encoded by RPPX_RS18075.
- ATP + 3-phospho-D-glycerate <=> ADP + 3-phospho-D-glyceroyl-phosphate in the unknownCompartment1. phosphoglycerate kinase;3-phosphoglycerate kinase, encoded by RPPX_RS11705.
- beta-D-fructose 1,6-bisphosphate + H2O => beta-D-fructofuranose 6-phosphate + phosphate in the unknownCompartment1. fructose-1,6-bisphosphatase;fructose 1,6-bisphosphatase;fructose-1,6-biphosphate phosphatase, encoded by RPPX_RS11320.
- D-glucose-6-phosphate <=> beta-D-fructofuranose 6-phosphate in the unknownCompartment1. phosphohexose isomerase;phosphoglucose isomerase;glucose-6-phosphate isomerase;Glucose-6-phosphate isomerase;glucose 6-phosphate isomerase, encoded by RPPX_RS13505.